One subsystem of AGORA2 Salmonella enterica subsp enterica serovar Montevideo str 80959 06, a genome-scale metabolic model of Salmonella enterica subsp enterica serovar Montevideo str 80959 06, version 2.01: 183 reactions and 4 genes.

1. 1-hydroxy S-ibuprofen beta-glucuronidase
   1-hydroxy S-ibuprofen-glucuronide + H2O -> 1-hydroxy S-ibuprofen + D-glucuronate + H+  (cytosol)
   Genes: 763922.3.99_56.peg

2. 1-OH-midazolam-glucuronide beta-glucuronidase
   1-OH-midazolam-glucuronide + H2O -> 1-OH-midazolam + D-glucuronate  (cytosol)
   Genes: 763922.3.99_56.peg

3. 2-hydroxy-atorvastatin-acyl-glucuronide beta-glucuronidase
   2-hydroxy-atorvastatin-acyl-glucuronide + H2O -> 2-hydroxy-atorvastatin-acid / ortho-hydroxy-atorvastatin acid + D-glucuronate + H+  (cytosol)
   Genes: 763922.3.99_56.peg

4. 2-hydroxy-atorvastatin-lactone-glucuronide beta-glucuronidase
   2-hydroxy-atorvastatin-lactone-glucuronide + H2O -> 2-hydroxy-atorvastatin-lactone / ortho-hydroxy-atorvastatin lactone + D-glucuronate  (cytosol)
   Genes: 763922.3.99_56.peg

5. 2-hydroxy-S-ibuprofen beta-glucuronidase
   2-hydroxy S-ibuprofen-glucuronide + H2O -> 2-hydroxy-S-ibuprofen + D-glucuronate + H+  (cytosol)
   Genes: 763922.3.99_56.peg

6. 2-Hydroxy Carbamazepine Glucuronide beta-glucuronidase
   2-Hydroxy Carbamazepine Glucuronide + H2O -> 2-Hydroxycarbamazepine + D-glucuronate  (cytosol)
   Genes: 763922.3.99_56.peg

7. 2-Hydroxymetronidazole Glucuronide beta-glucuronidase
   2-Hydroxymetronidazole Glucuronide + H2O -> 2-Hydroxymetronidazole + D-glucuronate  (cytosol)
   Genes: 763922.3.99_56.peg

8. 3-hydroxy S-ibuprofen beta-glucuronidase
   3-hydroxy S-ibuprofen-glucuronide + H2O -> 3-hydroxy S-ibuprofen + D-glucuronate + H+  (cytosol)
   Genes: 763922.3.99_56.peg

9. 3-Hydroxy Carbamazepine Glucuronide beta-glucuronidase
   3-Hydroxy Carbamazepine Glucuronide + H2O -> 3-Hydroxycarbamazepine + D-glucuronate  (cytosol)
   Genes: 763922.3.99_56.peg

10. 3-Hydroxydesloratadine Glucuronide beta-glucuronidase
   3-Hydroxydesloratadine Glucuronide + H2O -> 3-Hydroxydesloratadine + D-glucuronate  (cytosol)
   Genes: 763922.3.99_56.peg

11. 3-Hydroxy N-Desethylamiodarone Glucuronide (3-Hydroxy_MDEA_Glc) (M15) beta-glucuronidase
   3-Hydroxy N-Desethylamiodarone Glucuronide (3-Hydroxy_MDEA_Glc) (M15) + H2O -> 3-Hydroxy N-Desethylamiodarone (3-Hydroxy_MDEA) (M8) + D-glucuronate  (cytosol)
   Genes: 763922.3.99_56.peg

12. 3-Hydroxymorphinan O-Glucuronide beta-glucuronidase
   3-Hydroxymorphinan O-Glucuronide + H2O -> 3-Hydroxymorphinan + D-glucuronate  (cytosol)
   Genes: 763922.3.99_56.peg

13. 4-Dehydroxytempol 1-O-Glucuronide beta-glucuronidase
   4-Dehydroxytempol 1-O-Glucuronide + H2O -> 4-Dehydroxytempol + D-glucuronate + H+  (cytosol)
   Genes: 763922.3.99_56.peg

14. 4-OH-midazolam-glucuronide beta-glucuronidase
   4-OH-midazolam-glucuronide + H2O -> 4-OH-midazolam + D-glucuronate  (cytosol)
   Genes: 763922.3.99_56.peg

15. 4-Hydroxydiclofenac Glucuronide beta-glucuronidase
   4-Hydroxydiclofenac Glucuronide + H2O -> 4-Hydroxydiclofenac + D-glucuronate + H+  (cytosol)
   Genes: 763922.3.99_56.peg

16. 4-Hydroxybenzyl Ketoprofen Glucuronide beta-glucuronidase
   4-Hydroxybenzyl Ketoprofen Glucuronide + H2O -> 4-Hydroxybenzyl Ketoprofen + D-glucuronate + H+  (cytosol)
   Genes: 763922.3.99_56.peg

17. 4-Hydroxy Levamisole Glucuronide beta-glucuronidase
   4-Hydroxy Levamisole Glucuronide + H2O -> 4-Hydroxy Levamisole (M1) + D-glucuronate  (cytosol)
   Genes: 763922.3.99_56.peg

18. 4-Hydroxymethamphetamine Glucuronide beta-glucuronidase
   4-Hydroxymethamphetamine Glucuronide + H2O -> 4-Hydroxymethamphetamine + D-glucuronate + H+  (cytosol)
   Genes: 763922.3.99_56.peg

19. 4-Hydroxypropranolol Glucuronide beta-glucuronidase
   4-Hydroxypropranolol Glucuronide + H2O -> 4-Hydroxypropanolol + D-glucuronate  (cytosol)
   Genes: 763922.3.99_56.peg

20. 4-Hydroxy Triazolam Glucuronide beta-glucuronidase
   4-Hydroxy Triazolam Glucuronide + H2O -> 4-Hydroxytriazolam + D-glucuronate  (cytosol)
   Genes: 763922.3.99_56.peg

21. 4-Hydroxyvoriconazole Glucuronide beta-glucuronidase
   4-Hydroxyvoriconazole Glucuronide + H2O -> 4-Hydroxyvoriconazole + D-glucuronate + H+  (cytosol)
   Genes: 763922.3.99_56.peg

22. Dihydrouracil Dehydrogenase (NADP) (5,6-dihydro-fluorouracil)
   5,6-Dihydro-5-fluorouracil + NADP+ <-> 5-Fluorouracil + H+ + NADPH  (cytosol)
   Genes: 763922.3.3280_36.peg

23. 5-hydroxy-fluvastatin-glucuronide beta-glucuronidase
   5-hydroxy-fluvastatin-glucuronide + H2O -> 5-hydroxy-fluvastatin + D-glucuronate  (cytosol)
   Genes: 763922.3.99_56.peg

24. 5-Hydroxy-Sulfapyridine-O-Glucuronide beta-glucuronidase
   5-Hydroxy-Sulfapyridine-O-Glucuronide + H2O -> 5-Hydroxy-Sulfapyridine + D-glucuronate + H+  (cytosol)
   Genes: 763922.3.99_56.peg

25. 6-beta-OH-gliclazide-glucuronide beta-glucuronidase
   6-beta-OH-gliclazide-glucuronide + H2O -> 6-beta-OH-gliclazide + D-glucuronate  (cytosol)
   Genes: 763922.3.99_56.peg

26. 6-hydroxy-fluvastatin-glucuronide beta-glucuronidase
   6-hydroxy-fluvastatin-glucuronide + H2O -> 6-hydroxy-fluvastatin + D-glucuronate  (cytosol)
   Genes: 763922.3.99_56.peg

27. 7-beta-OH-gliclazide beta-glucuronidase
   7-beta-OH-gliclazide-glucuronide + H2O -> 7-beta-OH-gliclazide + D-glucuronate  (cytosol)
   Genes: 763922.3.99_56.peg

28. 7-hydroxy-Efavirenz Glucuronide beta-glucuronidase
   7-hydroxy-Efavirenz Glucuronide + H2O -> 7-hydroxy-Efavirenz + D-glucuronate + H+  (cytosol)
   Genes: 763922.3.99_56.peg

29. 8 14-Dihydroxyefavirenz Glucuronide beta-glucuronidase
   8,14-Dihydroxyefavirenz Glucuronide + H2O -> 8,14-Dihydroxyefavirenz + D-glucuronate + H+  (cytosol)
   Genes: 763922.3.99_56.peg

30. 8-hydroxy-Efavirenz Glucuronide beta-glucuronidase
   8-hydroxy-Efavirenz Glucuronide + H2O -> 8-hydroxy-Efavirenz + D-glucuronate + H+  (cytosol)
   Genes: 763922.3.99_56.peg

31. 5-aminosalicylic acid acetylation
   5-Aminosalicylic Acid (Mesalamine) + Acetyl-CoA -> N-Acetyl-5-Aminosalicylic Acid + CoA  (cytosol)
   Genes: 763922.3.3955_48.peg

32. Acetaminophen glucuronide beta-glucuronidase
   Acetaminophen glucuronide + H2O -> acetaminophen/ paracetamol + D-glucuronate  (cytosol)
   Genes: 763922.3.99_56.peg

33. Acetaminophen Glucuronide beta-glucuronidase
   Acetaminophen Glucuronide + H2O -> acetaminophen/ paracetamol + D-glucuronate  (cytosol)
   Genes: 763922.3.99_56.peg

34. Acetyl 4-Aminobenzoylglycine Glucuronide beta-glucuronidase
   Acetyl 4-Aminobenzoylglycine Glucuronide + H2O -> Acetyl 4-Aminobenzoylglycine + D-glucuronate  (cytosol)
   Genes: 763922.3.99_56.peg

35. 4-Hydroxyalprazolam Glucuronide beta-glucuronidase
   4-Hydroxyalprazolam Glucuronide + H2O -> 4-Hydroxyalprazolam + D-glucuronate  (cytosol)
   Genes: 763922.3.99_56.peg

36. Alpha-Hydroxyalprazolam Glucuronide beta-glucuronidase
   Alpha-Hydroxyalprazolam Glucuronide + H2O -> Alpha-Hydroxyalprazolam + D-glucuronate  (cytosol)
   Genes: 763922.3.99_56.peg

37. Desmethylalfentanil Glucuronide (AM14 Glucuronide) beta-glucuronidase
   Desmethylalfentanil Glucuronide (AM14 Glucuronide) + H2O -> Desmethylalfentanil (AM14) + D-glucuronate + H+  (cytosol)
   Genes: 763922.3.99_56.peg

38. AM1c-glucuronide (cyclosporine) beta-glucuronidase
   AM1c-glucuronide (cyclosporine) + H2O -> AM1c (cyclosporine) + D-glucuronate  (cytosol)
   Genes: 763922.3.99_56.peg

39. N-(4-Hydroxyphenyl)Propanamide Glucuronide (AM5 Glucuronide) beta-glucuronidase
   N-(4-Hydroxyphenyl)Propanamide Glucuronide (AM5 Glucuronide) + H2O -> N-(4-Hydroxyphenyl)Propanamide (AM5) + D-glucuronate + H+  (cytosol)
   Genes: 763922.3.99_56.peg

40. Desmethylnoralfentanil Glucuronide (AM6 Glucuronide) beta-glucuronidase
   Desmethylnoralfentanil Glucuronide (AM6 Glucuronide) + H2O -> Desmethylnoralfentanil (AM6) + D-glucuronate + H+  (cytosol)
   Genes: 763922.3.99_56.peg

41. Carboxylamiodarone Glucuronide (M19) beta-glucuronidase
   Carboxylamiodarone Glucuronide (M19) + H2O -> Carboxylamiodarone (M12) + D-glucuronate + H+  (cytosol)
   Genes: 763922.3.99_56.peg

42. Amiodarone Glucuronide (M16) beta-glucuronidase
   Amiodarone Glucuronide (M16) + H2O -> Amiodarone + D-glucuronate + H+  (cytosol)
   Genes: 763922.3.99_56.peg

43. Amantadine M6 Glucuronide beta-glucuronidase
   Amantadine M6 Glucuronide + H2O -> Oxidation Product Of M3 M6 + D-glucuronate  (cytosol)
   Genes: 763922.3.99_56.peg

44. 4-Aminobenzoylglycine Glucuronide beta-glucuronidase
   4-Aminobenzoylglycine Glucuronide + H2O -> 4-Aminobenzoylglycine + D-glucuronate  (cytosol)
   Genes: 763922.3.99_56.peg

45. atorvastatin-acyl-glucuronide / G2 beta-glucuronidase
   atorvastatin-acyl-glucuronide / G2 -> atorvastatin-lactone + D-glucuronate  (cytosol)
   Genes: 763922.3.99_56.peg

46. atorvastatin-ether-glucuronide -G1 beta-glucuronidase
   atorvastatin-ether-glucuronide -G1 + 2 H2O -> atorvastatin-acid + 2 D-glucuronate  (cytosol)
   Genes: 763922.3.99_56.peg

47. atorvastatin-lactone-ether-glucuronide / G3 beta-glucuronidase
   atorvastatin-lactone-ether-glucuronide / G3 + H2O -> atorvastatin-lactone + D-glucuronate  (cytosol)
   Genes: 763922.3.99_56.peg

48. Bis-(P-Hydroxy-Phenyl)-Pyridyl-2-Methane Glucuronide beta-glucuronidase
   Bis-(P-Hydroxy-Phenyl)-Pyridyl-2-Methane Glucuronide + H2O -> (Bis-(P-Hydroxyphenyl)-Pyridyl-2-Methane + D-glucuronate + H+  (cytosol)
   Genes: 763922.3.99_56.peg

49. BILR M10 beta-glucuronidase
   BILR M10 + H2O -> BILR 355 + D-glucuronate + H+  (cytosol)
   Genes: 763922.3.99_56.peg

50. BILR M12 beta-glucuronidase
   BILR M12 + H2O -> BILR M7 + D-glucuronate + H+  (cytosol)
   Genes: 763922.3.99_56.peg

51. BILR M15 beta-glucuronidase
   BILR M15 + H2O -> BILR M14 + D-glucuronate + H+  (cytosol)
   Genes: 763922.3.99_56.peg

52. BILR M16 beta-glucuronidase
   BILR M16 + H2O -> BILR 355 + D-glucuronate + H+  (cytosol)
   Genes: 763922.3.99_56.peg

53. Bosentan Glucuronide beta-glucuronidase
   Bosentan Glucuronide + H2O -> Bosentan + D-glucuronate + H+  (cytosol)
   Genes: 763922.3.99_56.peg

54. Benzoic Acid Glucuronide beta-glucuronidase
   Benzoic Acid Glucuronide + H2O -> benzoate + D-glucuronate + H+  (cytosol)
   Genes: 763922.3.99_56.peg

55. Chloramphenicol Microbiota nitroreduction, periplasmatic
   Chloramphenicol [periplasm] + H+ [cytosol] + NADPH [cytosol] <-> H2O [cytosol] + NADP+ [cytosol] + Nitrosochloramphenicol [periplasm]

56. S-carboxy ibuprofen beta-glucuronidase
   S-carboxy ibuprofen glucuronide + H2O -> S-carboxy ibuprofen + D-glucuronate + H+  (cytosol)
   Genes: 763922.3.99_56.peg

57. Carbamazepine Glucuronide beta-glucuronidase
   Carbamazepine Glucuronide + H2O -> Carbamazepine + D-glucuronate  (cytosol)
   Genes: 763922.3.99_56.peg

58. Cytochrome Cbb3 oxidase (Ubiquinol), periplasmatic
   4 H+ [cytosol] + 0.5 O2 [cytosol] + Ubiquinol-8 [cytosol] -> H2O [cytosol] + 4 H+ [periplasm] + Ubiquinone-8 [cytosol]

59. CD6168 Glucuronide beta-glucuronidase
   CD6168 Glucuronide + H2O -> CD6168 + D-glucuronate + 2 H+  (cytosol)
   Genes: 763922.3.99_56.peg

60. Chloramphenicol 3-Glucuronide beta-glucuronidase
   Chloramphenicol 3-Glucuronide + H2O -> Chloramphenicol + D-glucuronate  (cytosol)
   Genes: 763922.3.99_56.peg

61. Carboxycelecoxib Glucuronide beta-glucuronidase
   Carboxycelecoxib Glucuronide + H2O -> Carboxycelecoxib + D-glucuronate + H+  (cytosol)
   Genes: 763922.3.99_56.peg

62. Celecoxib Glucuronide beta-glucuronidase
   Celecoxib Glucuronide + H2O -> Celecoxib + D-glucuronate  (cytosol)
   Genes: 763922.3.99_56.peg

63. Clopidogrel Acyl-Beta-D-Glucuronide beta-glucuronidase
   Clopidogrel Acyl-Beta-D-Glucuronide + H2O -> Clopidogrel Carboxylic Acid + D-glucuronate  (cytosol)
   Genes: 763922.3.99_56.peg

64. cerivastatin-M1-glucuronide beta-glucuronidase
   cerivastatin-M1-glucuronide + H2O -> cerivastatin-M1 + D-glucuronate  (cytosol)
   Genes: 763922.3.99_56.peg

65. cerivastatin-M23-glucuronide beta-glucuronidase
   cerivastatin-M23-glucuronide + H2O -> cerivastatin-M23 + D-glucuronate  (cytosol)
   Genes: 763922.3.99_56.peg

66. Clonazepam Microbiota nitroreduction, periplasmatic
   Clonazepam [periplasm] + 3 H+ [cytosol] + 3 NADPH [cytosol] <-> 7-Aminoclonazepam [periplasm] + 2 H2O [cytosol] + 3 NADP+ [cytosol]

67. Deaminated Amiodarone Glucuronide (M14) beta-glucuronidase
   Deaminated Amiodarone Glucuronide (M14) + H2O -> Deaminated Amiodarone (M5) + D-glucuronate  (cytosol)
   Genes: 763922.3.99_56.peg

68. Diclofenac Acyl Glucuronide beta-glucuronidase
   Diclofenac Acyl Glucuronide + H2O -> Diclofenac + D-glucuronate + H+  (cytosol)
   Genes: 763922.3.99_56.peg

69. Di-N-Desethylamiodarone Glucuronide Conjugate (DDEA_Glc) beta-glucuronidase
   Di-N-Desethylamiodarone Glucuronide Conjugate (DDEA_Glc) + H2O -> Di-N-Desethylamiodarone (DDEA) + D-glucuronate  (cytosol)
   Genes: 763922.3.99_56.peg

70. Desmethylastemozole Glucuronide beta-glucuronidase
   Desmethylastemozole Glucuronide + H2O -> Desmethylastemizole + D-glucuronate  (cytosol)
   Genes: 763922.3.99_56.peg

71. Digoxin 16-Glucuronide beta-glucuronidase
   Digoxin 16-Glucuronide + H2O -> Digoxin + D-glucuronate + H+  (cytosol)
   Genes: 763922.3.99_56.peg

72. Deleobuvir Glucuronide beta-glucuronidase
   Deleobuvir Glucuronide + H2O -> Deleobuvir + D-glucuronate + 2 H+  (cytosol)
   Genes: 763922.3.99_56.peg

73. Donepezil Metabolite M11 beta-glucuronidase
   Donepezil Metabolite M11 + H2O -> 6-O-Desmethyldonepezil + D-glucuronate  (cytosol)
   Genes: 763922.3.99_56.peg

74. Donepezil Metabolite M12 beta-glucuronidase
   Donepezil Metabolite M12 + H2O -> 5-O-Desmethyl Donepezil + D-glucuronate  (cytosol)
   Genes: 763922.3.99_56.peg

75. Donepezil Metabolite M13 beta-glucuronidase
   Donepezil Metabolite M13 + H2O -> Donepezil Metabolite M9 + D-glucuronate  (cytosol)
   Genes: 763922.3.99_56.peg

76. Donepezil Metabolite M14 beta-glucuronidase
   Donepezil Metabolite M14 + H2O -> Donepezil Metabolite M9 + D-glucuronate  (cytosol)
   Genes: 763922.3.99_56.peg

77. Etravarine Dihydroxylated Glucuronide beta-glucuronidase
   Etravarine Dihydroxylated Glucuronide + H2O -> Etravarine Dihydroxylated (M4, M5, M6) + D-glucuronate + H+  (cytosol)
   Genes: 763922.3.99_56.peg

78. Dihydroxyvoriconazole Glucuronide beta-glucuronidase
   Dihydroxyvoriconazole Glucuronide + H2O -> Dihydroxyvoriconazole + D-glucuronate + H+  (cytosol)
   Genes: 763922.3.99_56.peg

79. Dextrorphan O-Glucuronide beta-glucuronidase
   Dextrorphan O-Glucuronide + H2O -> Dextrorphan + D-glucuronate + H+  (cytosol)
   Genes: 763922.3.99_56.peg

80. Efavirenz Glucuronide beta-glucuronidase
   Efavirenz Glucuronide + H2O -> Efavirenz + D-glucuronate + H+  (cytosol)
   Genes: 763922.3.99_56.peg

81. Eltrombopag Glucuronide (M2) beta-glucuronidase
   Eltrombopag Glucuronide (M2) + H2O -> Eltrombopag + D-glucuronate + H+  (cytosol)
   Genes: 763922.3.99_56.peg

82. Eltrombopag M4 (Glucuronide Conjugate) beta-glucuronidase
   Eltrombopag M4 (Glucuronide Conjugate) + H2O -> D-glucuronate + H+ + Sb_Y (Intermediate Of M4)  (cytosol)
   Genes: 763922.3.99_56.peg

83. Estradiol-17-glucuronide beta-glucuronidase
   17beta-estradiol 3-glucosiduronic acid + H2O -> Estradiol c + D-glucuronate + H+  (cytosol)
   Genes: 763922.3.99_56.peg

84. Estriol-16-glucuronide beta-glucuronidase
   16-Glucuronide-estriol + H2O -> Estriol c + D-glucuronate + H+  (cytosol)
   Genes: 763922.3.99_56.peg

85. Estrone-3-glucuronide beta-glucuronidase
   estrone 3-glucosiduronic acid + H2O -> Estrone cytosol + D-glucuronate + H+  (cytosol)
   Genes: 763922.3.99_56.peg

86. Ezetimibe Glucuronide beta-glucuronidase
   Ezetimibe Glucuronide + H2O -> Ezetimibe + D-glucuronate  (cytosol)
   Genes: 763922.3.99_56.peg

87. Cytosine Deaminase (5-Fluorocytosine)
   5-Fluorocytosine + H2O + H+ -> 5-Fluorouracil + Ammonium  (cytosol)
   Genes: 763922.3.720.peg

88. fluvstatin-glucuronide beta-glucuronidase
   fluvstatin-glucuronide + H2O -> fluvastatin + D-glucuronate  (cytosol)
   Genes: 763922.3.99_56.peg

89. des-isopropyl-dihydro-fluvastatin-tetranor-glucuronide beta-glucuronidase
   des-isopropyl-dihydro-fluvastatin-tetranor-glucuronide + H2O -> des-isopropyl-dihydro-fluvastatin-tetranor + D-glucuronate  (cytosol)
   Genes: 763922.3.99_56.peg

90. Galantamine Glucuronide beta-glucuronidase
   Galantamine Glucuronide + H2O -> D-glucuronate + Galantamine  (cytosol)
   Genes: 763922.3.99_56.peg

91. Gemfibrozil 1-O-Beta-Glucuronide beta-glucuronidase
   Gemfibrozil 1-O-Beta-Glucuronide + H2O -> D-glucuronate + Gemfibrozil + H+  (cytosol)
   Genes: 763922.3.99_56.peg

92. M3 Glucuronide beta-glucuronidase
   M3 Glucuronide + H2O -> D-glucuronate + Gemfibrozil M3 (Benzoic Acid Metabolite) + H+  (cytosol)
   Genes: 763922.3.99_56.peg

93. M2 Glucuronide beta-glucuronidase
   M2 Glucuronide + H2O -> D-glucuronate + Gemfibrozil M2 (Benzyl Alcohol Metabolite) + H+  (cytosol)
   Genes: 763922.3.99_56.peg

94. M1 Glucuronide beta-glucuronidase
   M1 Glucuronide + H2O -> D-glucuronate + Gemfibrozil M1 (4-Ring Hydroxylated Metabolite) + H+  (cytosol)
   Genes: 763922.3.99_56.peg

95. glucuronide-thiomethyl-acetaminophen conjugate beta-glucuronidase
   glucuronide-thiomethyl-acetaminophen conjugate + H2O -> D-glucuronate + thiomethyl-conjugate-acetaminophen  (cytosol)
   Genes: 763922.3.99_56.peg

96. H+/K+ Gastric/Non-Gastric P-ATPase And ABC ATPase, periplasmatic, EC 3.6.3.10, 3.6.3.12
   ATP [cytosol] + H2O [cytosol] + potassium [periplasm] -> ADP [cytosol] + H+ [periplasm] + potassium [cytosol] + phosphate [cytosol]

97. Hesperetin 3 7-Diglucuronide beta-glucuronidase
   H2O + Hesperetin 3,7-Diglucuronide -> D-glucuronate + Hesperetin 7-O-Glucuronide (Aglycone Of Hesperidin)  (cytosol)
   Genes: 763922.3.99_56.peg

98. Hesperetin 7-O-Glucuronide (Aglycone Of Hesperidin) beta-glucuronidase
   H2O + Hesperetin 7-O-Glucuronide (Aglycone Of Hesperidin) -> D-glucuronate + Hesperetin  (cytosol)
   Genes: 763922.3.99_56.peg

99. Hesperetin 3 7-Diglucuronide beta-glucuronidase
   H2O + Hesperetin 3,7-Diglucuronide -> D-glucuronate + Hesperetin 3-O-Glucuronide (Aglycone Of Hesperidin)  (cytosol)
   Genes: 763922.3.99_56.peg

100. Hesperetin 3-O-Glucuronide (Aglycone Of Hesperidin) beta-glucuronidase
   H2O + Hesperetin 3-O-Glucuronide (Aglycone Of Hesperidin) -> D-glucuronate + Hesperetin  (cytosol)
   Genes: 763922.3.99_56.peg

101. Hesperetin 3-O-Glucuronide 7-Sulfate beta-glucuronidase
   H2O + Hesperetin 3-O-Glucuronide 7-Sulfate -> D-glucuronate + H+ + Hesperetin 7-O-Sulfate  (cytosol)
   Genes: 763922.3.99_56.peg

102. Hesperetin 7-O-Glucuronide 3-Sulfate beta-glucuronidase
   H2O + Hesperetin 7-O-Glucuronide 3-Sulfate -> D-glucuronate + H+ + Hesperetin 3-O-Sulfate  (cytosol)
   Genes: 763922.3.99_56.peg

103. ibuprofen acyl glucuronide beta-glucuronidase
   H2O + ibuprofen acyl glucuronide -> D-glucuronate + H+ + ibuprofen-S  (cytosol)
   Genes: 763922.3.99_56.peg

104. Indomethacin Glucuronide beta-glucuronidase
   H2O + Indomethacin Glucuronide -> D-glucuronate + H+ + Indomethacin  (cytosol)
   Genes: 763922.3.99_56.peg

105. Indanyl Glucuronide M1 beta-glucuronidase
   H2O + Indanyl Glucuronide M1 -> D-glucuronate + H+ + Indinavir  (cytosol)
   Genes: 763922.3.99_56.peg

106. 5-aminosalicylic acid acetylation
   Acetyl-CoA + Isoniazid <-> N-Acetylisoniazid + CoA  (cytosol)
   Genes: 763922.3.3955_48.peg

107. Isosorbide 5-Mononitrate 2-Beta-D-Glucuronide beta-glucuronidase
   H2O + Isosorbide 5-Mononitrate 2-Beta-D-Glucuronide -> D-glucuronate + Isosorbide 5-Mononitrate  (cytosol)
   Genes: 763922.3.99_56.peg

108. Ketoprofen Glucuronide beta-glucuronidase
   H2O + Ketoprofen Glucuronide -> D-glucuronate + H+ + Ketoprofen (2-(3-Benzoylphenyl)Propionic Acid)  (cytosol)
   Genes: 763922.3.99_56.peg

109. Losartan-N1-glucuronide beta-glucuronidase
   H2O + Losartan-N1-glucuronide -> D-glucuronate + H+ + Losartan  (cytosol)
   Genes: 763922.3.99_56.peg

110. Losartan-M4 (glucuronide derivative) beta-glucuronidase
   H2O + Losartan-M4 (glucuronide derivative) -> D-glucuronate + H+ + Losartan-E3174/ losartan-M6  (cytosol)
   Genes: 763922.3.99_56.peg

111. Losartan-N2-glucuronide / Losartan-M7 beta-glucuronidase
   H2O + Losartan-N2-glucuronide / Losartan-M7 -> D-glucuronate + H+ + Losartan  (cytosol)
   Genes: 763922.3.99_56.peg

112. Midazolam-glucuronide beta-glucuronidase
   H2O + Midazolam-Glucuronide -> D-glucuronate + H+ + Midazolam  (cytosol)
   Genes: 763922.3.99_56.peg

113. Midazolam Glucuronide beta-glucuronidase
   H2O + Midazolam Glucuronide -> D-glucuronate + Midazolam  (cytosol)
   Genes: 763922.3.99_56.peg

114. Misonidazole Glucuronide beta-glucuronidase
   H2O + Misonidazole Glucuronide -> D-glucuronate + Misonidazole  (cytosol)
   Genes: 763922.3.99_56.peg

115. Morphine 3-Glucuronide beta-glucuronidase
   H2O + Morphine 3-Glucuronide -> D-glucuronate + H+ + Morphine  (cytosol)
   Genes: 763922.3.99_56.peg

116. Morphine 6-Glucuronide beta-glucuronidase
   H2O + Morphine 6-Glucuronide -> D-glucuronate + H+ + Morphine  (cytosol)
   Genes: 763922.3.99_56.peg

117. Metronidazole Beta-D-Glucuronide beta-glucuronidase
   H2O + Metronidazole Beta-D-Glucuronide -> D-glucuronate + Metronidazole  (cytosol)
   Genes: 763922.3.99_56.peg

118. Nisoldipine (M5) Glucuronide beta-glucuronidase
   H2O + Nisoldipine (M5) Glucuronide -> D-glucuronate + H+ + Nisoldipine (M5)  (cytosol)
   Genes: 763922.3.99_56.peg

119. Norverapamil Glucuronide beta-glucuronidase
   H2O + H+ + Norverapamil Glucuronide -> D-glucuronate + Norverapamil  (cytosol)
   Genes: 763922.3.99_56.peg

120. beta-glucuronidase reaction product export Norverapamil, periplasmatic
   Norverapamil [cytosol] -> Norverapamil [periplasm]

121. Nitrazepam Microbiota nitroreduction, periplasmatic
   3 H+ [periplasm] + 3 NADPH [cytosol] + Nitrazepam, Benzalin, Neozepam [periplasm] <-> 7-Amino Nitrozepam [periplasm] + 2 H2O [periplasm] + 3 NADP+ [cytosol]

122. N-Hydroxylated Phenacetin Glucuronide beta-glucuronidase
   N-Hydroxylated Phenacetin Glucuronide + H2O -> N-Hydroxylated Phenacetin + D-glucuronate  (cytosol)
   Genes: 763922.3.99_56.peg

123. O-Desmethylepigalantamine Glucuronide beta-glucuronidase
   H2O + O-Desmethylepigalantamine Glucuronide -> D-glucuronate + O-Desmethylepigalantamine  (cytosol)
   Genes: 763922.3.99_56.peg

124. O-Desmethylgalantamine Glucuronide beta-glucuronidase
   H2O + O-Desmethylgalantamine Glucuronide -> D-glucuronate + O-Desmethylgalantamine  (cytosol)
   Genes: 763922.3.99_56.peg

125. Etravarine Monohydroxylated Glucuronide (M7) beta-glucuronidase
   H2O + Etravarine Monohydroxylated Glucuronide (M7) -> D-glucuronate + H+ + Etravarine Monohydroxylated (M1, M2, M3)  (cytosol)
   Genes: 763922.3.99_56.peg

126. Phenobarbital O-Glucuronide beta-glucuronidase
   H2O + Phenobarbital O-Glucuronide -> D-glucuronate + P-Hydroxyphenobarbital  (cytosol)
   Genes: 763922.3.99_56.peg

127. 3-(3-Hydroxyphenyl)Propionate Glucuronide beta-glucuronidase
   H2O + 3-(3-Hydroxyphenyl)Propionate Glucuronide -> D-glucuronate + p-hydroxyphenylpropionic acid  (cytosol)
   Genes: 763922.3.99_56.peg

128. Phenacetin Glucuronide beta-glucuronidase
   H2O + Phenacetin Glucuronide -> N-Hydroxylated Phenacetin + D-glucuronate  (cytosol)
   Genes: 763922.3.99_56.peg

129. Probenecid Acyl Beta-D-Glucuronide beta-glucuronidase
   H2O + Probenecid Acyl Beta-D-Glucuronide -> D-glucuronate + H+ + Probenecid  (cytosol)
   Genes: 763922.3.99_56.peg

130. Prontosil Glucuronide beta-glucuronidase
   H2O + Prontosil Glucuronide -> D-glucuronate + Prontosil  (cytosol)
   Genes: 763922.3.99_56.peg

131. Propranolol Glucuronide beta-glucuronidase
   H2O + Propranolol Glucuronide -> D-glucuronate + Propranolol  (cytosol)
   Genes: 763922.3.99_56.peg

132. Paroxetine Mii Glucuronide beta-glucuronidase
   H2O + Paroxetine Mii Glucuronide -> D-glucuronate + H+ + Paroxetine Mii  (cytosol)
   Genes: 763922.3.99_56.peg

133. Paroxetine Mi Glucuronide beta-glucuronidase
   H2O + Paroxetine Mi Glucuronide -> D-glucuronate + H+ + Paroxetine Mi  (cytosol)
   Genes: 763922.3.99_56.peg

134. pitavastatin-glucuronide beta-glucuronidase
   2 H2O + pitavastatin-glucuronide -> 2 D-glucuronate + 2 H+ + pitavastatin  (cytosol)
   Genes: 763922.3.99_56.peg

135. pravastatin glucuronide beta-glucuronidase
   H2O + pravastatin glucuronide -> D-glucuronate + pravastatin  (cytosol)
   Genes: 763922.3.99_56.peg

136. Lactam N-Glucuronide Of R406 beta-glucuronidase
   H2O + Lactam N-Glucuronide Of R406 -> D-glucuronate + H+ + R406  (cytosol)
   Genes: 763922.3.99_56.peg

137. Glucuronide R529 beta-glucuronidase
   H2O + Glucuronide R529 -> D-glucuronate + H+ + R529  (cytosol)
   Genes: 763922.3.99_56.peg

138. Regorafenib-glucuronide beta-glucuronidase
   H2O + regorafenib-N-ß-glucuronide -> D-glucuronate + H+ + Regorafenib  (cytosol)
   Genes: 763922.3.99_56.peg

139. Repaglinide Acyl-Beta-D-Glucuronide beta-glucuronidase
   H2O + Repaglinide Acyl-Beta-D-Glucuronide -> D-glucuronate + H+ + Repaglinide  (cytosol)
   Genes: 763922.3.99_56.peg

140. SKF 104557 Carbamyl Glucuronide beta-glucuronidase
   H2O + SKF 104557 Carbamyl Glucuronide -> CO2 + D-glucuronate + H+ + SKF 104557 (N-Despropyl Ropinirole)  (cytosol)
   Genes: 763922.3.99_56.peg

141. SKF 96990 Glucuronide beta-glucuronidase
   H2O + SKF 96990 Glucuronide -> D-glucuronate + SKF 96990  (cytosol)
   Genes: 763922.3.99_56.peg

142. SKF 89124 Glucuronide beta-glucuronidase
   H2O + SKF 89124 Glucuronide -> D-glucuronate + Hydroxy Ropinirole  (cytosol)
   Genes: 763922.3.99_56.peg

143. rosuvastatin-glucuronide beta-glucuronidase
   2 H2O + rosuvastatin-glucuronide -> 2 D-glucuronate + 2 H+ + rosuvastatin  (cytosol)
   Genes: 763922.3.99_56.peg

144. R-6-Hydroxywarfarin Glucuronate beta-glucuronidase
   R-6-Hydroxywarfarin Glucuronate + H2O -> R-6-Hydroxywarfarin + D-glucuronate + 2 H+  (cytosol)
   Genes: 763922.3.99_56.peg

145. R-7-Hydroxy Warfarin Glucuronate beta-glucuronidase
   R-7-Hydroxy Warfarin Glucuronate + H2O -> R-7-Hydroxywarfarin + D-glucuronate + 2 H+  (cytosol)
   Genes: 763922.3.99_56.peg

146. R-8-Hydroxywarfarin Glucuronate beta-glucuronidase
   R-8-Hydroxywarfarin Glucuronate + H2O -> R-8-Hydroxywarfarin + D-glucuronate + 2 H+  (cytosol)
   Genes: 763922.3.99_56.peg

147. SCH 488128 beta-glucuronidase
   H2O + SCH 488128 -> Ezetimibe + D-glucuronate  (cytosol)
   Genes: 763922.3.99_56.peg

148. SCH 57871 Glucuronide beta-glucuronidase
   H2O + SCH 57871 Glucuronide -> D-glucuronate + SCH 57871  (cytosol)
   Genes: 763922.3.99_56.peg

149. Selenate reductase (2-demethylmenaquinone), periplasmatic
   2-Demethylmenaquinol 8 [cytosol] + selenate [periplasm] -> 2-Demethylmenaquinone 8 [cytosol] + H2O [periplasm] + selenite [periplasm]

150. Selenate reductase (Menaquinol), periplasmatic
   Menaquinol 8 [cytosol] + selenate [periplasm] -> H2O [periplasm] + Menaquinone 8 [cytosol] + selenite [periplasm]

151. Nw 1689 Acyl Glucuronide beta-glucuronidase
   H2O + Nw 1689 Acyl Glucuronide -> D-glucuronate + H+ + Nw 1689 (N-Dealkylated Safinamide)  (cytosol)
   Genes: 763922.3.99_56.peg

152. Sulfathiazole Glucuronide beta-glucuronidase
   H2O + Sulfathiazole Glucuronide -> D-glucuronate + Sulfathiazole  (cytosol)
   Genes: 763922.3.99_56.peg

153. simvastatin-acyl-glucuronide beta-glucuronidase
   H2O + simvastatin-acyl-glucuronide -> D-glucuronate + H+ + simvastatin dihydroxy acid form  (cytosol)
   Genes: 763922.3.99_56.peg

154. 2-Sulfamoylacetylphenol Glucuronide beta-glucuronidase
   H2O + 2-Sulfamoylacetylphenol Glucuronide -> D-glucuronate + H+ + 2-Sulfamoylacetylphenol  (cytosol)
   Genes: 763922.3.99_56.peg

155. SN38 glucuronide beta-glucuronidase
   H2O + SN38 glucuronide -> D-glucuronate + H+ + SN-38  (cytosol)
   Genes: 763922.3.99_56.peg

156. Sulfinpyrazone Glucuronide beta-glucuronidase
   H2O + Sulfinpyrazone Glucuronide -> D-glucuronate + Sulfinpyrazone  (cytosol)
   Genes: 763922.3.99_56.peg

157. Sulfinpyrazone Sulfone Glucuronide beta-glucuronidase
   H2O + Sulfinpyrazone Sulfone Glucuronide -> D-glucuronate + Sulfinpyrazone Sulfone  (cytosol)
   Genes: 763922.3.99_56.peg

158. Sitagliptin M3 (Ether Glucuronide Conjugate Of A Hydroxylated Derivative) beta-glucuronidase
   H2O + Sitagliptin M3 (Ether Glucuronide Conjugate Of A Hydroxylated Derivative) -> D-glucuronate + Sitagliptin  (cytosol)
   Genes: 763922.3.99_56.peg

159. Sitagliptin M4 (N-Carbomyl Glucuronide Conjugate) beta-glucuronidase
   H2O + H+ + Sitagliptin M4 (N-Carbomyl Glucuronide Conjugate) -> CO2 + D-glucuronate + Sitagliptin  (cytosol)
   Genes: 763922.3.99_56.peg

160. S-4-Hydroxywarfarin Glucuronate beta-glucuronidase
   S-4-Hydroxywarfarin Glucuronate + H2O -> S-4-Hydroxywarfarin + D-glucuronate + 2 H+  (cytosol)
   Genes: 763922.3.99_56.peg

161. S-6-Hydroxywarfarin Glucuronate beta-glucuronidase
   S-6-Hydroxywarfarin Glucuronate + H2O -> S-6-Hydroxywarfarin + D-glucuronate + 2 H+  (cytosol)
   Genes: 763922.3.99_56.peg

162. N-(2-Methyl-3-Chlorophenyl)-Anthranilic Acid beta-glucuronidase
   H2O + N-(2-Methyl-3-Chlorophenyl)-Anthranilic Acid -> D-glucuronate + H+ + Tolfenamic Acid  (cytosol)
   Genes: 763922.3.99_56.peg

163. Troglitazone Glucuronide beta-glucuronidase
   H2O + Troglitazone Glucuronide -> D-glucuronate + Troglitazone  (cytosol)
   Genes: 763922.3.99_56.peg

164. NAD(P) transhydrogenase, periplasmatic, EC 1.6.1.1
   2 H+ [periplasm] + NADH [cytosol] + NADP+ [cytosol] -> 2 H+ [cytosol] + NAD+ [cytosol] + NADPH [cytosol]

165. N-(2-Hydroxymethyl-3-Chlorophenyl)-Anthranilic Acid beta-glucuronidase
   H2O + N-(2-Hydroxymethyl-3-Chlorophenyl)-Anthranilic Acid -> D-glucuronate + H+ + Tolfenamic Acid 2  (cytosol)
   Genes: 763922.3.99_56.peg

166. N-(2-Hydroxymethyl-3-Chloro-4-Hydroxyphenyl)-Anthranilic Acid beta-glucuronidase
   H2O + N-(2-Hydroxymethyl-3-Chloro-4-Hydroxyphenyl)-Anthranilic Acid -> D-glucuronate + H+ + Tolfenamic Acid 2A  (cytosol)
   Genes: 763922.3.99_56.peg

167. N-(2-Formyl-3-Chlorophenyl) Anthranilic Acid beta-glucuronidase
   H2O + N-(2-Formyl-3-Chlorophenyl) Anthranilic Acid -> D-glucuronate + H+ + Tolfenamic Acid 3  (cytosol)
   Genes: 763922.3.99_56.peg

168. Tolfenamic Acid M4A beta-glucuronidase
   H2O + Tolfenamic Acid M4A -> D-glucuronate + H+ + Tolfenamic Acid 1A  (cytosol)
   Genes: 763922.3.99_56.peg

169. N-(2-Methyl-3- Chloro-4-Hydroxyphenyl)-Anthranilic Acid beta-glucuronidase
   H2O + N-(2-Methyl-3- Chloro-4-Hydroxyphenyl)-Anthranilic Acid -> D-glucuronate + H+ + Tolfenamic Acid 1A  (cytosol)
   Genes: 763922.3.99_56.peg

170. Tolfenamic Acid M5A beta-glucuronidase
   H2O + Tolfenamic Acid M5A -> D-glucuronate + Tolfenamic Acid 1B  (cytosol)
   Genes: 763922.3.99_56.peg

171. Tolfenamic Acid M5B beta-glucuronidase
   H2O + Tolfenamic Acid M5B -> D-glucuronate + N-(2-Methyl-3-Chloro-5-Hydroxyphenyl)-Anthranilic Acid  (cytosol)
   Genes: 763922.3.99_56.peg

172. N-(2-Methyl-3-Chloro-5-Hydroxyphenyl)-Anthranilic Acid beta-glucuronidase
   H2O + N-(2-Methyl-3-Chloro-5-Hydroxyphenyl)-Anthranilic Acid -> D-glucuronate + H+ + Tolfenamic Acid 1B  (cytosol)
   Genes: 763922.3.99_56.peg

173. N-(2-Carboxy-3-Chlorophenyl)-Anthranilic Acid beta-glucuronidase
   H2O + N-(2-Carboxy-3-Chlorophenyl)-Anthranilic Acid -> D-glucuronate + H+ + Tolfenamic Acid 4  (cytosol)
   Genes: 763922.3.99_56.peg

174. N-(2-Methyl-3-Chloro-4-Metoxyphenyl)-Anthranilic Acid beta-glucuronidase
   H2O + N-(2-Methyl-3-Chloro-4-Metoxyphenyl)-Anthranilic Acid -> D-glucuronate + H+ + Tolfenamic Acid 1X  (cytosol)
   Genes: 763922.3.99_56.peg

175. Telmisartan Glucuronide beta-glucuronidase
   H2O + Telmisartan Glucuronide -> D-glucuronate + H+ + Telmisartan  (cytosol)
   Genes: 763922.3.99_56.peg

176. Tolcapone N-Acetyl Amino Glucuronide beta-glucuronidase
   H2O + Tolcapone N-Acetyl Amino Glucuronide -> D-glucuronate + Tolcapone N-Acetyl Amino Metabolite  (cytosol)
   Genes: 763922.3.99_56.peg

177. Tolcapone Amine Glucuronide beta-glucuronidase
   H2O + Tolcapone Amine Glucuronide -> D-glucuronate + Tolcapone Amine Derivative  (cytosol)
   Genes: 763922.3.99_56.peg

178. Tolcapone 3-Beta-D-Glucuronide beta-glucuronidase
   H2O + Tolcapone 3-Beta-D-Glucuronide -> D-glucuronate + Tolcapone  (cytosol)
   Genes: 763922.3.99_56.peg

179. Tempol 1-O-Glucuronide And 4-O-Glucoside beta-glucuronidase
   H2O + Tempol 1-O-Glucuronide And 4-O-Glucoside -> D-glucuronate + H+ + Tempol 4-O-Glucoside  (cytosol)
   Genes: 763922.3.99_56.peg

180. Tempol 4-O-Glucuronide beta-glucuronidase
   H2O + Tempol 4-O-Glucuronide -> D-glucuronate + H+ + Tempol Hydroxylamine  (cytosol)
   Genes: 763922.3.99_56.peg

181. thiomethyl-sulphoxide-acetaminophen-glucuronide beta-glucuronidase
   H2O + thiomethyl-sulphoxide-acetaminophen-glucuronide -> D-glucuronate + thiomethyl-sulphoxide-conjugate-acetaminophen  (cytosol)
   Genes: 763922.3.99_56.peg

182. Eltrombopag M3 (Glucuronide Conjugate) beta-glucuronidase
   2 S-Adenosyl-L-homocysteine + Eltrombopag M3 (Glucuronide Conjugate) + 4 H+ + 2 NADH -> 2 S-Adenosyl-L-methionine + D-glucuronate + 2 NAD+ + Sb-611855 (Intermediate Of M3)  (cytosol)
   Genes: 763922.3.99_56.peg

183. glucuronide-conjugate of 3-methoxy-acetaminophen beta-glucuronidase
   S-Adenosyl-L-methionine + glucuronide-conjugate of 3-methoxy-acetaminophen + H2O -> 3-methoxy-acetaminophen + S-Adenosyl-L-homocysteine + D-glucuronate + H+  (cytosol)
   Genes: 763922.3.99_56.peg

Genes: 763922.3.99_56.peg, 763922.3.3280_36.peg, 763922.3.3955_48.peg, 763922.3.720.peg

Subsystem: Drug metabolism